Generic genome-scale metabolic model of Homo sapiens (lalith747/se23ucab012-imat-metabolic-pipeline): Cholesterol biosynthesis 2
Organism: Homo sapiens
4 reactions and 3 genes.

1. lanosterol D24-reductase (MAR01533), EC 1.3.1.72
   5alpha-cholesta-7,24-dien-3beta-ol + H+ + NADPH -> lathosterol + NADP+  (cytosol)
   Genes: DHCR24
   Evidence: PMID 7946524

2. lathosterol,ferrocytochrome b5:oxygen oxidoreductase 5,6-dehydrogenating (MAR01557), EC 1.14.19.20
   H+ + lathosterol + NADH + O2 -> 2 H2O + NAD+ + provitamin D3  (cytosol)
   Genes: SC5D
   Evidence: PMID 11731337, 7946524

3. cholesterol:NADP+ delta7-oxidoreductase (MAR01565), EC 1.3.1.21
   H+ + NADPH + provitamin D3 -> cholesterol + NADP+  (cytosol)
   Genes: DHCR7
   Evidence: PMID 15670717, 7946524, 9465114

4. lathosterol,ferrocytochrome b5:oxygen oxidoreductase 5,6-dehydrogenating (MAR01558), EC 1.14.19.20
   H+ + lathosterol + NADPH + O2 -> 2 H2O + NADP+ + provitamin D3  (cytosol)
   Genes: SC5D
   Evidence: PMID 11731337, 7946524